# Cardiolipin Biosynthesis CL(i-13:0/19:0/19:0/i-21:0) (SMP0328069)

Organism: Mus musculus
Category: Metabolite Pathway / Metabolic

## Summary
Cardiolipin (CL) is an important component of the inner mitochondrial membrane where it constitutes about 20% of the total lipid composition. It is essential for the optimal function of numerous enzymes that are involved in mitochondrial energy metabolism (Wikipedia). Cardiolipin biosynthesis occurs mainly in the mitochondria, but there also exists an alternative synthesis route for CDP-diacylglycerol that takes place in the endoplasmic reticulum. This second route may supplement this pathway. All membrane-localized enzymes are coloured dark green in the image. First, dihydroxyacetone phosphate (or glycerone phosphate) from glycolysis is used by the cytosolic enzyme glycerol-3-phosphate dehydrogenase [NAD(+)] to synthesize sn-glycerol 3-phosphate. Second, the mitochondrial outer membrane enzyme glycerol-3-phosphate acyltransferase esterifies an acyl-group to the sn-1 position of sn-glycerol 3-phosphate to form 1-acyl-sn-glycerol 3-phosphate (lysophosphatidic acid or LPA). Third, the enzyme 1-acyl-sn-glycerol-3-phosphate acyltransferase converts LPA into phosphatidic acid (PA or 1,2-diacyl-sn-glycerol 3-phosphate) by esterifying an acyl-group to the sn-2 position of the glycerol backbone. PA is then transferred to the inner mitochondrial membrane to continue cardiolipin synthesis. Fourth, magnesium-dependent phosphatidate cytidylyltransferase catalyzes the conversion of PA into CDP-diacylglycerol. Fifth, CDP-diacylglycerol--glycerol-3-phosphate 3-phosphatidyltransferase synthesizes phosphatidylglycerophosphate (PGP). Sixth, phosphatidylglycerophosphatase and protein-tyrosine phosphatase dephosphorylates PGP to form phosphatidylglycerol (PG). Last, cardiolipin synthase catalyzes the synthesis of cardiolipin by transferring a phosphatidyl group from a second CDP-diacylglycerol to PG. It requires a divalent metal cation cofactor.

## References
PMID 3027100, PMID 3755721, PMID 3015943, PMID 1721057, PMID 16682971, PMID 16141072